Cardiolipin Biosynthesis CL(18:2(9Z,12Z)/18:1(9Z)/20:4(5Z,8Z,11Z,14Z)/20:4(5Z,8Z,11Z,14Z)) (SMP0094848, PW095869)

Organism: Rattus norvegicus
Category: Metabolite Pathway / Metabolic

Reactions and transport
1. NADH + Dihydroxyacetone phosphate + Hydrogen Ion => NAD + Glycerol 3-phosphate; catalysed by Glycerol-3-phosphate dehydrogenase [NAD(+)], cytoplasmic (Gpd1l)
2. Linoleoyl-CoA + Glycerol 3-phosphate => Coenzyme A + LPA(18:2(9Z,12Z)/0:0); catalysed by Glycerol-3-phosphate acyltransferase 2, mitochondrial (Gpat2)
3. Oleoyl-CoA + LPA(18:2(9Z,12Z)/0:0) => Coenzyme A + PA(18:2(9Z,12Z)/18:1(9Z)); catalysed by 1-acylglycerol-3-phosphate O-acyltransferase 1
4. Transport: PA(18:2(9Z,12Z)/18:1(9Z)) [Mitochondrial Outer Membrane] => PA(18:2(9Z,12Z)/18:1(9Z)) [Mitochondrial Inner Membrane]
5. Cytidine triphosphate + PA(18:2(9Z,12Z)/18:1(9Z)) => CDP-DG(18:2(9Z,12Z)/18:1(9Z)) + Pyrophosphate; catalysed by Phosphatidate cytidylyltransferase (Cds2); EC 2.7.7.41
6. CDP-DG(18:2(9Z,12Z)/18:1(9Z)) + Glycerol 3-phosphate => Cytidine monophosphate + PGP(18:2(9Z,12Z)/18:1(9Z)); catalysed by CDP-diacylglycerol--glycerol-3-phosphate 3-phosphatidyltransferase (Pgs1); EC 2.7.8.5
7. Water + PGP(18:2(9Z,12Z)/18:1(9Z)) => PG(18:2(9Z,12Z)/18:1(9Z)) + Phosphate; catalysed by Phosphatidylglycerophosphatase and protein-tyrosine phosphatase 1 (Ptpmt1)
8. PG(18:2(9Z,12Z)/18:1(9Z)) + CDP-DG(20:4(5Z,8Z,11Z,14Z)/20:4(5Z,8Z,11Z,14Z)) => Cytidine monophosphate + CL(18:2(9Z,12Z)/18:1(9Z)/20:4(5Z,8Z,11Z,14Z)/20:4(5Z,8Z,11Z,14Z)); catalysed by Cardiolipin synthase (CMP-forming) (Crls1)

Linked pathways
Glycolysis via Dihydroxyacetone phosphate

Proteins
Phosphatidate cytidylyltransferase (Cds2, G3V8W2); Phosphatidylglycerophosphatase and protein-tyrosine phosphatase 1 (Ptpmt1, G3V7B6); CDP-diacylglycerol--glycerol-3-phosphate 3-phosphatidyltransferase (Pgs1, D4A5W8); Cardiolipin synthase (CMP-forming) (Crls1, Q5U2V5); Glycerol-3-phosphate dehydrogenase [NAD(+)] (Gpd1l, D3ZAP9); Glycerol-3-phosphate acyltransferase 2, mitochondrial (Gpat2, D3ZI76); 1-acylglycerol-3-phosphate O-acyltransferase 1

Metabolites
CDP-DG(18:2(9Z,12Z)/18:1(9Z)); CDP-DG(20:4(5Z,8Z,11Z,14Z)/20:4(5Z,8Z,11Z,14Z)); CL(18:2(9Z,12Z)/18:1(9Z)/20:4(5Z,8Z,11Z,14Z)/20:4(5Z,8Z,11Z,14Z)); Coenzyme A; Cytidine monophosphate; Cytidine triphosphate; Dihydroxyacetone phosphate; Glycerol 3-phosphate; Hydrogen Ion; LPA(18:2(9Z,12Z)/0:0); Linoleoyl-CoA; NAD; NADH; Oleoyl-CoA; PA(18:2(9Z,12Z)/18:1(9Z)); PG(18:2(9Z,12Z)/18:1(9Z)); PGP(18:2(9Z,12Z)/18:1(9Z)); Phosphate; Pyrophosphate; Water

Description
Cardiolipin (CL) is an important component of the inner mitochondrial membrane where it constitutes about 20% of the total lipid composition. It is essential for the optimal function of numerous enzymes that are involved in mitochondrial energy metabolism (Wikipedia). Cardiolipin biosynthesis occurs mainly in the mitochondria, but there also exists an alternative synthesis route for CDP-diacylglycerol that takes place in the endoplasmic reticulum. This second route may supplement this pathway. All membrane-localized enzymes are coloured dark green in the image. First, dihydroxyacetone phosphate (or glycerone phosphate) from glycolysis is used by the cytosolic enzyme glycerol-3-phosphate dehydrogenase [NAD(+)] to synthesize sn-glycerol 3-phosphate. Second, the mitochondrial outer membrane enzyme glycerol-3-phosphate acyltransferase esterifies an acyl-group to the sn-1 position of sn-glycerol 3-phosphate to form 1-acyl-sn-glycerol 3-phosphate (lysophosphatidic acid or LPA). Third, the enzyme 1-acyl-sn-glycerol-3-phosphate acyltransferase converts LPA into phosphatidic acid (PA or 1,2-diacyl-sn-glycerol 3-phosphate) by esterifying an acyl-group to the sn-2 position of the glycerol backbone. PA is then transferred to the inner mitochondrial membrane to continue cardiolipin synthesis. Fourth, magnesium-dependent phosphatidate cytidylyltransferase catalyzes the conversion of PA into CDP-diacylglycerol. Fifth, CDP-diacylglycerol--glycerol-3-phosphate 3-phosphatidyltransferase synthesizes phosphatidylglycerophosphate (PGP). Sixth, phosphatidylglycerophosphatase and protein-tyrosine phosphatase dephosphorylates PGP to form phosphatidylglycerol (PG). Last, cardiolipin synthase catalyzes the synthesis of cardiolipin by transferring a phosphatidyl group from a second CDP-diacylglycerol to PG. It requires a divalent metal cation cofactor.

References
PMID 15057822, PMID 22673903, PMID 15489334, PMID 15632090